Skeletal Muscle ['T1(81429)'] (ACabbia/tissueModels-distance): N-Glycan biosynthesis
Organism: an organism or community that the file does not name
48 reactions and 18 genes.
The model file names no subsystems; reactions are grouped by the subsystem or pathway that their identifiers have in BiGG, VMH, KEGG or MetaCyc, so a group may be only a fragment of its pathway.

reaction | equation | compartment | EC | gene rule | PMID
GDPmannose:chitobiosyldiphosphodolichol beta-D-mannosyltransferase (uterus) | N,N'-diacetylchitobiosyldiphosphodolichol + GDP-alpha-D-mannose(2-) => GDP(3-) + H+ + beta-D-mannosyldiacetylchitobiosyldiphosphodolichol | cytoplasm | - | - | -
Glycolipid 1,3-alpha-D-mannosyltransferase (uterus) | GDP-alpha-D-mannose(2-) + beta-D-mannosyldiacetylchitobiosyldiphosphodolichol => GDP(3-) + H+ + alpha-D-mannosyl-beta-D-mannosyldiacetylchitobiosyldiphosphodolichol | cytoplasm | - | - | -
Glycolipid 1,6-alpha-D-mannosyltransferase (uterus) | GDP-alpha-D-mannose(2-) + alpha-D-mannosyl-beta-D-mannosyldiacetylchitobiosyldiphosphodolichol => GDP(3-) + H+ + (alpha-D-mannosyl)2-beta-D-mannosyldiacetylchitobiosyldiphosphodolichol | cytoplasm | - | - | -
Glycolipid 1,2-alpha-D-mannosyltransferase (uterus) | GDP-alpha-D-mannose(2-) + (alpha-D-mannosyl)2-beta-D-mannosyldiacetylchitobiosyldiphosphodolichol => GDP(3-) + H+ + (alpha-D-mannosyl)(3)-beta-D-mannosyldiacetylchitobiosyldiphosphodolichol | cytoplasm | - | - | -
Glycolipid 1,2-alpha-D-mannosyltransferase (uterus) | GDP-alpha-D-mannose(2-) + (alpha-D-mannosyl)(3)-beta-D-mannosyldiacetylchitobiosyldiphosphodolichol => GDP(3-) + H+ + (alpha-D-mannosyl)(4)-beta-D-mannosyldiacetylchitobiosyldiphosphodolichol | cytoplasm | - | - | -
m4mpdol flippase | (alpha-D-mannosyl)(4)-beta-D-mannosyldiacetylchitobiosyldiphosphodolichol [cytoplasm] => (alpha-D-mannosyl)(4)-beta-D-mannosyldiacetylchitobiosyldiphosphodolichol [endoplasmic reticulum] | several | - | - | -
dolichyl-phosphate-mannose-glycolipid alpha-mannosyltransferase (uterus) | dolichyl D-mannosyl phosphate + (alpha-D-mannosyl)(4)-beta-D-mannosyldiacetylchitobiosyldiphosphodolichol => dolichyl phosphate(2-) + 2 H+ + (alpha-D-mannosyl)(5)-beta-D-mannosyldiacetylchitobiosyldiphosphodolichol | endoplasmic reticulum | - | - | -
dolichol phosphate flippase (uterus) | dolichyl phosphate(2-) [endoplasmic reticulum] => dolichyl phosphate(2-) [cytoplasm] | several | - | - | -
Dolichyl-phosphate D-mannosyltransferase (uterus) | dolichyl phosphate(2-) + GDP-alpha-D-mannose(2-) + H+ => dolichyl D-mannosyl phosphate + GDP(3-) | cytoplasm | - | - | -
dolichol-phosphate mannose flippase (liver) | dolichyl D-mannosyl phosphate [cytoplasm] => dolichyl D-mannosyl phosphate [endoplasmic reticulum] | several | - | - | -
dolichyl-phosphate-mannose-glycolipid alpha-mannosyltransferase (uterus) | dolichyl D-mannosyl phosphate + (alpha-D-mannosyl)(5)-beta-D-mannosyldiacetylchitobiosyldiphosphodolichol => dolichyl phosphate(2-) + 2 H+ + (alpha-D-mannosyl)(6)-beta-D-mannosyldiacetylchitobiosyldiphosphodolichol | endoplasmic reticulum | - | - | -
dolichyl-phosphate-mannose-glycolipid alpha-mannosyltransferase (uterus) | dolichyl D-mannosyl phosphate + (alpha-D-mannosyl)(6)-beta-D-mannosyldiacetylchitobiosyldiphosphodolichol => dolichyl phosphate(2-) + 2 H+ + (alpha-D-mannosyl)(7)-beta-D-mannosyldiacetylchitobiosyldiphosphodolichol | endoplasmic reticulum | - | - | -
dolichyl-phosphate-mannose-glycolipid alpha-mannosyltransferase (uterus) | dolichyl D-mannosyl phosphate + (alpha-D-mannosyl)(7)-beta-D-mannosyldiacetylchitobiosyldiphosphodolichol => dolichyl phosphate(2-) + 2 H+ + (alpha-D-mannosyl)(8)-beta-D-mannosyldiacetylchitobiosyldiphosphodolichol | endoplasmic reticulum | - | - | -
dolichyl-phosphate-glucose-glycolipid alpha-glucosyltransferase (uterus) | dolichyl beta-D-glucosyl phosphate + (alpha-D-mannosyl)(8)-beta-D-mannosyldiacetylchitobiosyldiphosphodolichol => dolichyl phosphate(2-) + alpha-D-Glucosyl-(alpha-D-mannosyl)8-beta-D-mannosyl-diacetylchitobiosyldiphosphodolichol + 2 H+ | endoplasmic reticulum | - | - | -
dolichyl-phosphate-glucose-glycolipid alpha-glucosyltransferase (uterus) | dolichyl beta-D-glucosyl phosphate + alpha-D-Glucosyl-(alpha-D-mannosyl)8-beta-D-mannosyl-diacetylchitobiosyldiphosphodolichol => dolichyl phosphate(2-) + (alpha-D-Glucosyl)2-(alpha-D-mannosyl)8-beta-D-mannosyl-diacetylchitobiosyldiphosphodolichol + 2 H+ | endoplasmic reticulum | - | - | -
dolichyl-phosphate-glucose-glycolipid alpha-glucosyltransferase (uterus) | dolichyl beta-D-glucosyl phosphate + (alpha-D-Glucosyl)2-(alpha-D-mannosyl)8-beta-D-mannosyl-diacetylchitobiosyldiphosphodolichol => dolichyl phosphate(2-) + (alpha-D-Glucosyl)3-(alpha-D-mannosyl)8-beta-D-mannosyl-diacetylchitobiosyldiphosphodolichol + 2 H+ | endoplasmic reticulum | - | - | -
Dolichyl-diphosphooligosaccharide:protein-L-asparagine oligopolysaccharidotransferase (uterus) | protein-linked asparagine residue (N-glycosylation site) + (alpha-D-Glucosyl)3-(alpha-D-mannosyl)8-beta-D-mannosyl-diacetylchitobiosyldiphosphodolichol => dolichyl diphosphate + (alpha-D-Glucosyl)3-(alpha-D-mannosyl)8-beta-D-mannosyl-diacetylchitobiosyl-L-asparagine (protein) | endoplasmic reticulum | - | - | -
Dolichyl-diphosphate phosphohydrolase, human (uterus) | dolichyl diphosphate + H2O => dolichyl phosphate(2-) + 4 H+ + phosphate | endoplasmic reticulum | - | - | -
mannosyl-oligosaccharide glucosidase, endoplasmic reticulum | (alpha-D-Glucosyl)3-(alpha-D-mannosyl)8-beta-D-mannosyl-diacetylchitobiosyl-L-asparagine (protein) + H2O => (alpha-D-Glucosyl)2-(alpha-D-mannosyl)8-beta-D-mannosyl-diacetylchitobiosyl-L-asparagine (protein) + D-glucopyranose | endoplasmic reticulum | - | HGNC:24862 | -
mannosyl-oligosaccharide glucosidase, endoplasmic reticulum | (alpha-D-Glucosyl)2-(alpha-D-mannosyl)8-beta-D-mannosyl-diacetylchitobiosyl-L-asparagine (protein) + H2O => (alpha-D-Glucosyl)-(alpha-D-mannosyl)8-beta-D-mannosyl-diacetylchitobiosyl-L-asparagine (protein) + D-glucopyranose | endoplasmic reticulum | - | HGNC:4138 and HGNC:941 | -
mannosyl-oligosaccharide glucosidase, endoplasmic reticulum | (alpha-D-Glucosyl)-(alpha-D-mannosyl)8-beta-D-mannosyl-diacetylchitobiosyl-L-asparagine (protein) + H2O => D-glucopyranose + (alpha-D-mannosyl)8-beta-D-mannosyl-diacetylchitobiosyl-L-asparagine (protein) | endoplasmic reticulum | - | HGNC:4138 and HGNC:941 | -
mannosyl-oligosaccharide 1,2-alpha-mannosidase, endoplasmic reticulum | H2O + (alpha-D-mannosyl)8-beta-D-mannosyl-diacetylchitobiosyl-L-asparagine (protein) => (alpha-D-mannosyl)7-beta-D-mannosyl-diacetylchitobiosyl-L-asparagine, isoform B (protein) + D-mannose | endoplasmic reticulum | - | HGNC:6823 | -
m7masnB transport from endoplasmic reticulum to Golgi apparatus | (alpha-D-mannosyl)7-beta-D-mannosyl-diacetylchitobiosyl-L-asparagine, isoform B (protein) [endoplasmic reticulum] => (alpha-D-mannosyl)7-beta-D-mannosyl-diacetylchitobiosyl-L-asparagine, isoform B (protein) [Golgi apparatus] | several | - | - | -
mannosyl-oligosaccharide 1,2-alpha-mannosidase, Golgi apparatus | H2O + (alpha-D-mannosyl)7-beta-D-mannosyl-diacetylchitobiosyl-L-asparagine, isoform B (protein) => (alpha-D-mannosyl)6-beta-D-mannosyl-diacetylchitobiosyl-L-asparagine (protein) + D-mannose | Golgi apparatus | - | HGNC:19080 or HGNC:6821 or HGNC:6822 | -
mannosyl-oligosaccharide 1,2-alpha-mannosidase, Golgi apparatus | H2O + (alpha-D-mannosyl)6-beta-D-mannosyl-diacetylchitobiosyl-L-asparagine (protein) => (alpha-D-mannosyl)5-beta-D-mannosyl-diacetylchitobiosyl-L-asparagine (protein) + D-mannose | Golgi apparatus | - | HGNC:19080 or HGNC:6821 or HGNC:6822 | -
mannosyl-oligosaccharide 1,2-alpha-mannosidase, Golgi apparatus | H2O + (alpha-D-mannosyl)5-beta-D-mannosyl-diacetylchitobiosyl-L-asparagine (protein) => (alpha-D-mannosyl)4-beta-D-mannosyl-diacetylchitobiosyl-L-asparagine (protein) + D-mannose | Golgi apparatus | - | HGNC:19080 or HGNC:6821 or HGNC:6822 | -
alpha-1,3-mannosyl-glycoprotein 2-beta-N-acetylglucosaminyltransferase | (alpha-D-mannosyl)4-beta-D-mannosyl-diacetylchitobiosyl-L-asparagine (protein) + UDP-N-acetyl-alpha-D-glucosamine(2-) => H+ + (N-acetyl-D-glucosaminyl-(alpha-D-mannosyl)4-beta-D-mannosyl-diacetylchitobiosyl)-L-asparagine (protein) + UDP(3-) | Golgi apparatus | - | HGNC:7044 | -
mannosyl-oligosaccharide 1,3-1,6-alpha-mannosidase | 2 H2O + (N-acetyl-D-glucosaminyl-(alpha-D-mannosyl)4-beta-D-mannosyl-diacetylchitobiosyl)-L-asparagine (protein) => 2 D-mannose + (N-acetyl-D-glucosaminyl-(alpha-D-mannosyl)2-beta-D-mannosyl-diacetylchitobiosyl)-L-asparagine (protein) | Golgi apparatus | - | HGNC:6824 or HGNC:6825 | -
alpha-1,6-mannosyl-glycoprotein 2-beta-N-acetylglucosaminyltransferase | (N-acetyl-D-glucosaminyl-(alpha-D-mannosyl)2-beta-D-mannosyl-diacetylchitobiosyl)-L-asparagine (protein) + UDP-N-acetyl-alpha-D-glucosamine(2-) => H+ + ((N-acetyl-D-glucosaminyl)2-(alpha-D-mannosyl)2-beta-D-mannosyl-diacetylchitobiosyl)-L-asparagine (protein) + UDP(3-) | Golgi apparatus | - | HGNC:7045 | -
glycoprotein 6-alpha-L-fucosyltransferase | GDP-L-fucose(2-) + H2O + ((N-acetyl-D-glucosaminyl)2-(alpha-D-mannosyl)2-beta-D-mannosyl-diacetylchitobiosyl)-L-asparagine (protein) => N(4)-{N-acetyl-beta-D-glucosaminyl-(1->2)-alpha-D-mannosyl-(1->3)-[N-acetyl-beta-D-glucosaminyl-(1->2)-alpha-D-mannosyl-(1->6)]-beta-D-mannosyl-(1->4)-N-acetyl-beta-D-glucosaminyl-(1->4)-[alpha-L-fucosyl-(1->6)]-N-acetyl-beta-D-glucosaminyl}-L-asparagine + GDP(3-) + H+ | Golgi apparatus | - | HGNC:4019 | -
beta-N-acetylglucosaminylglycopeptide beta-1,4-galactosyltransferase | N(4)-{N-acetyl-beta-D-glucosaminyl-(1->2)-alpha-D-mannosyl-(1->3)-[N-acetyl-beta-D-glucosaminyl-(1->2)-alpha-D-mannosyl-(1->6)]-beta-D-mannosyl-(1->4)-N-acetyl-beta-D-glucosaminyl-(1->4)-[alpha-L-fucosyl-(1->6)]-N-acetyl-beta-D-glucosaminyl}-L-asparagine + 2 UDP-D-galactose(2-) => H2O + 2 H+ + {[galactosyl-(1,4)-N-Acetyl-glucosaminyl-(1,2)-mannosyl-(1,3)-],[N-acetyl-glucosaminyl-(1,2)-mannosyl-(1,6)-]mannosyl-(1,4)-N-acetyl-glucosaminyl-(1,4)-[fucosyl-(1,6)]-N-acetyl-glucosaminyl}asparagine + 2 UDP(3-) | Golgi apparatus | - | HGNC:924 or HGNC:925 or HGNC:926 or HGNC:928 | -
beta-galactoside alpha-2,6-sialyltransferase | 2 CMP-N-acetyl-beta-neuraminate(2-) + {[galactosyl-(1,4)-N-Acetyl-glucosaminyl-(1,2)-mannosyl-(1,3)-],[N-acetyl-glucosaminyl-(1,2)-mannosyl-(1,6)-]mannosyl-(1,4)-N-acetyl-glucosaminyl-(1,4)-[fucosyl-(1,6)]-N-acetyl-glucosaminyl}asparagine => 2 CMP(2-) + 2 H+ + PA6 | Golgi apparatus | - | HGNC:10860 | -
beta-1,4-mannosyl-glycoprotein 4-beta-N-acetylglucosaminyltransferase | ((N-acetyl-D-glucosaminyl)2-(alpha-D-mannosyl)2-beta-D-mannosyl-diacetylchitobiosyl)-L-asparagine (protein) + UDP-N-acetyl-alpha-D-glucosamine(2-) => H+ + N-Acetyl-beta-D-glucosaminyl-1,2-alpha-D-mannosyl-1,3-(N-acetyl-beta-D-glucosaminyl-1,2-alpha-D-mannosyl-1,6)-(N-acetyl-beta-D-glucosaminyl-1,4)-beta-D-mannosyl-1,4-N-acetyl-beta-D-glucosaminyl-R + UDP(3-) | Golgi apparatus | - | HGNC:7046 | -
mannosyl-oligosaccharide 1,2-alpha-mannosidase, Golgi apparatus | H2O + (alpha-D-mannosyl)7-beta-D-mannosyl-diacetylchitobiosyl-L-asparagine, isoform B (protein) => (alpha-D-mannosyl)6-beta-D-mannosyl-diacetylchitobiosyl-L-asparagine (protein) + D-mannose | Golgi apparatus | - | HGNC:19080 or HGNC:6821 or HGNC:6822 | -
mannosyl-oligosaccharide 1,2-alpha-mannosidase, Golgi apparatus | H2O + (alpha-D-mannosyl)6-beta-D-mannosyl-diacetylchitobiosyl-L-asparagine (protein) => (alpha-D-mannosyl)5-beta-D-mannosyl-diacetylchitobiosyl-L-asparagine (protein) + D-mannose | Golgi apparatus | - | HGNC:19080 or HGNC:6821 or HGNC:6822 | -
mannosyl-oligosaccharide 1,2-alpha-mannosidase, Golgi apparatus | H2O + (alpha-D-mannosyl)5-beta-D-mannosyl-diacetylchitobiosyl-L-asparagine (protein) => (alpha-D-mannosyl)4-beta-D-mannosyl-diacetylchitobiosyl-L-asparagine (protein) + D-mannose | Golgi apparatus | - | HGNC:19080 or HGNC:6821 or HGNC:6822 | -
m8masn transport from ER to Golgi apparatus | (alpha-D-mannosyl)8-beta-D-mannosyl-diacetylchitobiosyl-L-asparagine (protein) [endoplasmic reticulum] => (alpha-D-mannosyl)8-beta-D-mannosyl-diacetylchitobiosyl-L-asparagine (protein) [Golgi apparatus] | several | - | - | -
mannosyl-oligosaccharide 1,2-alpha-mannosidase, Golgi apparatus | H2O + (alpha-D-mannosyl)8-beta-D-mannosyl-diacetylchitobiosyl-L-asparagine (protein) => (alpha-D-mannosyl)7-beta-D-mannosyl-diacetylchitobiosyl-L-asparagine, isoform A (protein) + D-mannose | Golgi apparatus | - | HGNC:19080 or HGNC:6821 or HGNC:6822 | -
mannosyl-oligosaccharide 1,2-alpha-mannosidase, Golgi apparatus | H2O + (alpha-D-mannosyl)7-beta-D-mannosyl-diacetylchitobiosyl-L-asparagine, isoform A (protein) => (alpha-D-mannosyl)6-beta-D-mannosyl-diacetylchitobiosyl-L-asparagine (protein) + D-mannose | Golgi apparatus | - | HGNC:19080 | -
mannosyl-oligosaccharide 1,2-alpha-mannosidase, Golgi apparatus | H2O + (alpha-D-mannosyl)6-beta-D-mannosyl-diacetylchitobiosyl-L-asparagine (protein) => (alpha-D-mannosyl)5-beta-D-mannosyl-diacetylchitobiosyl-L-asparagine (protein) + D-mannose | Golgi apparatus | - | HGNC:19080 | -
mannosyl-oligosaccharide 1,2-alpha-mannosidase, Golgi apparatus | H2O + (alpha-D-mannosyl)5-beta-D-mannosyl-diacetylchitobiosyl-L-asparagine (protein) => (alpha-D-mannosyl)4-beta-D-mannosyl-diacetylchitobiosyl-L-asparagine (protein) + D-mannose | Golgi apparatus | - | HGNC:19080 or HGNC:6821 or HGNC:6822 | -
mannosyl-oligosaccharide 1,2-alpha-mannosidase, Golgi apparatus | H2O + (alpha-D-mannosyl)8-beta-D-mannosyl-diacetylchitobiosyl-L-asparagine (protein) => (alpha-D-mannosyl)7-beta-D-mannosyl-diacetylchitobiosyl-L-asparagine, isoform C (protein) + D-mannose | Golgi apparatus | - | HGNC:19080 or HGNC:6821 or HGNC:6822 | -
mannosyl-oligosaccharide 1,2-alpha-mannosidase, Golgi apparatus | H2O + (alpha-D-mannosyl)7-beta-D-mannosyl-diacetylchitobiosyl-L-asparagine, isoform C (protein) => (alpha-D-mannosyl)6-beta-D-mannosyl-diacetylchitobiosyl-L-asparagine (protein) + D-mannose | Golgi apparatus | - | HGNC:19080 or HGNC:6821 or HGNC:6822 | -
mannosyl-oligosaccharide 1,2-alpha-mannosidase, Golgi apparatus | H2O + (alpha-D-mannosyl)6-beta-D-mannosyl-diacetylchitobiosyl-L-asparagine (protein) => (alpha-D-mannosyl)5-beta-D-mannosyl-diacetylchitobiosyl-L-asparagine (protein) + D-mannose | Golgi apparatus | - | HGNC:19080 or HGNC:6821 or HGNC:6822 | -
UDP-GlcNAc:dolichol-phosphate GlcNAc phosphotransferase (uterus) | dolichyl phosphate(2-) + 2 H+ + UDP-N-acetyl-alpha-D-glucosamine(2-) => N-acetyl-D-glucosaminyldiphosphodolichol + UMP(2-) | cytoplasm | - | - | -
UDP-GlcNAc:N-acetyl-D-glucosaminyl diphosphodolichol N-acetyl-D-glucosaminyltransferase (uterus) | N-acetyl-D-glucosaminyldiphosphodolichol + UDP-N-acetyl-alpha-D-glucosamine(2-) => N,N'-diacetylchitobiosyldiphosphodolichol + H+ + UDP(3-) | cytoplasm | - | - | -
UDPglucose:dolichyl-phosphate beta-D-glucosyltransferase (uterus) | dolichyl phosphate(2-) + H+ + UDP-D-glucose(2-) => dolichyl beta-D-glucosyl phosphate + UDP(3-) | cytoplasm | - | - | -
Dolichyl beta-D-glucosyl phosphate flippase (liver) | dolichyl beta-D-glucosyl phosphate [cytoplasm] => dolichyl beta-D-glucosyl phosphate [endoplasmic reticulum] | several | - | - | -

Genes: HGNC:4019, HGNC:924, HGNC:925, HGNC:926, HGNC:928, HGNC:6824, HGNC:6825, HGNC:7044, HGNC:7046, HGNC:7045, HGNC:24862, HGNC:4138, HGNC:941, HGNC:19080, HGNC:6821, HGNC:6822, HGNC:6823, HGNC:10860